Model Exported from COBRA Toolbox (emilpaulitz/PCM): Glycine, serine and threonine metabolism
Organism: an organism or community that the file does not name
48 reactions and 21 genes.

1. ATP:L-aspartate 4-phosphotransferase, EC 2.7.2.4
   Adenosine 5-triphosphate + Aspartate + 69.2518 prot_G00149 => Adenosine 5-diphosphate + Aspartyl-4-phosphate  (chloroplast)
   Genes: ATAre_2_1G37740

2. L-Aspartate-4-semialdehyde:NADP+ oxidoreductase (phosphorylating) (reversible), EC 1.2.1.11
   Nicotinamide adenine dinucleotide phosphate - reduced + H+, proton + Aspartyl-4-phosphate + 0.448082 prot_standard => Nicotinamide adenine dinucleotide phosphate + Orthophosphate + Aspartate 4-semialdehyde  (chloroplast)

3. L-Homoserine:NAD+ oxidoreductase (reversible), EC 1.1.1.3
   Nicotinamide adenine dinucleotide - reduced + H+, proton + Aspartate 4-semialdehyde + 0.156011 prot_G00149 => Homoserine + Nicotinamide adenine dinucleotide  (chloroplast)
   Genes: ATAre_2_1G37740

4. H-Ser kinase, EC 2.7.1.39
   Adenosine 5-triphosphate + Homoserine + 0.216857 prot_G00438 => Adenosine 5-diphosphate + H+, proton + O-Phosphohomoserine  (chloroplast)
   Genes: ATAre_2_2G17340

5. L-serine:pyruvate aminotransferase, EC 2.6.1.51
   Pyruvate + H+, proton + Serine + 0.448082 prot_standard => L-Alanine + Hydroxypyruvate  (chloroplast)
   Note: Evidence and GPR from Uniprot or BRENDA

6. L-serine:pyruvate aminotransferase (reversible), EC 2.6.1.51
   L-Alanine + Hydroxypyruvate + 0.448082 prot_standard => Pyruvate + H+, proton + Serine  (chloroplast)
   Note: Evidence and GPR from Uniprot or BRENDA

7. 3-Phospho-D-glycerate:NAD+ 2-oxidoreductase (reversible), EC 1.1.1.95
   Nicotinamide adenine dinucleotide - reduced + H+, proton + 3-Phosphohydroxypyruvate + 0.00622726 prot_G00205 => 3-Phosphoglycerate + Nicotinamide adenine dinucleotide  (chloroplast)
   Genes: ATAre_2_1G26330

8. 3-Phospho-D-glycerate:NAD+ 2-oxidoreductase, EC 1.1.1.95
   3-Phosphoglycerate + Nicotinamide adenine dinucleotide + 0.103971 prot_G00205 => Nicotinamide adenine dinucleotide - reduced + H+, proton + 3-Phosphohydroxypyruvate  (chloroplast)
   Genes: ATAre_2_1G26330

9. 3-Phospho-D-glycerate:NAD+ 2-oxidoreductase (reversible), EC 1.1.1.95
   Nicotinamide adenine dinucleotide - reduced + H+, proton + 3-Phosphohydroxypyruvate + 0.00581177 prot_G00735 => 3-Phosphoglycerate + Nicotinamide adenine dinucleotide  (chloroplast)
   Genes: ATAre_2_3G28570

10. 3-Phospho-D-glycerate:NAD+ 2-oxidoreductase, EC 1.1.1.95
   3-Phosphoglycerate + Nicotinamide adenine dinucleotide + 0.0970338 prot_G00735 => Nicotinamide adenine dinucleotide - reduced + H+, proton + 3-Phosphohydroxypyruvate  (chloroplast)
   Genes: ATAre_2_3G28570

11. 3-Phospho-D-glycerate:NAD+ 2-oxidoreductase (reversible), EC 1.1.1.95
   Nicotinamide adenine dinucleotide - reduced + H+, proton + 3-Phosphohydroxypyruvate + 0.00591697 prot_G01132 => 3-Phosphoglycerate + Nicotinamide adenine dinucleotide  (chloroplast)
   Genes: ATAre_2_4G41120

12. 3-Phospho-D-glycerate:NAD+ 2-oxidoreductase, EC 1.1.1.95
   3-Phosphoglycerate + Nicotinamide adenine dinucleotide + 0.0987901 prot_G01132 => Nicotinamide adenine dinucleotide - reduced + H+, proton + 3-Phosphohydroxypyruvate  (chloroplast)
   Genes: ATAre_2_4G41120

13. L-Homoserine:NAD+ oxidoreductase (reversible), EC 1.1.1.3
   Nicotinamide adenine dinucleotide - reduced + H+, proton + Aspartate 4-semialdehyde + 0.157261 prot_G01194 => Homoserine + Nicotinamide adenine dinucleotide  (chloroplast)
   Genes: ATAre_2_4G27040

14. L-Homoserine:NAD+ oxidoreductase, EC 1.1.1.3
   Homoserine + Nicotinamide adenine dinucleotide + 0.156011 prot_G00149 => Nicotinamide adenine dinucleotide - reduced + H+, proton + Aspartate 4-semialdehyde  (chloroplast)
   Genes: ATAre_2_1G37740

15. L-homoserine:NADP+ oxidoreductase (reversible), EC 1.1.1.3
   Nicotinamide adenine dinucleotide phosphate - reduced + H+, proton + Aspartate 4-semialdehyde + 0.156011 prot_G00149 => Nicotinamide adenine dinucleotide phosphate + Homoserine  (chloroplast)
   Genes: ATAre_2_1G37740

16. L-Homoserine:NAD+ oxidoreductase, EC 1.1.1.3
   Homoserine + Nicotinamide adenine dinucleotide + 0.157261 prot_G01194 => Nicotinamide adenine dinucleotide - reduced + H+, proton + Aspartate 4-semialdehyde  (chloroplast)
   Genes: ATAre_2_4G27040

17. L-homoserine:NADP+ oxidoreductase (reversible), EC 1.1.1.3
   Nicotinamide adenine dinucleotide phosphate - reduced + H+, proton + Aspartate 4-semialdehyde + 0.157261 prot_G01194 => Nicotinamide adenine dinucleotide phosphate + Homoserine  (chloroplast)
   Genes: ATAre_2_4G27040

18. L-homoserine:NADP+ oxidoreductase, EC 1.1.1.3
   Nicotinamide adenine dinucleotide phosphate + Homoserine + 0.156011 prot_G00149 => Nicotinamide adenine dinucleotide phosphate - reduced + H+, proton + Aspartate 4-semialdehyde  (chloroplast)
   Genes: ATAre_2_1G37740

19. p-cumic alcohol:NAD+ oxidoreductase (reversible), EC 1.2.1.8
   Nicotinamide adenine dinucleotide - reduced + 2 H+, proton + Betaine + 3.55765 prot_Q9S795 => H2O, water + Betaine aldehyde + Nicotinamide adenine dinucleotide  (chloroplast)
   Genes: At1g74920
   Note: Imported from aragem model, gpr from Uniprot

20. L-serine hydro-lyase (adding homocysteine; L-cystathionine-forming) (reversible), EC 4.2.1.22
   H2O, water + Cystathionine + 0.448082 prot_standard => Homocysteine + Serine  (chloroplast)
   Note: Evidence and GPR from Uniprot or BRENDA

21. L-serine hydro-lyase (adding homocysteine; L-cystathionine-forming), EC 4.2.1.22
   Homocysteine + Serine + 0.448082 prot_standard => H2O, water + Cystathionine  (chloroplast)
   Note: Evidence and GPR from Uniprot or BRENDA

22. O-phospho-L-homoserine phosphate-lyase (adding water;L-threonine-forming), EC 4.2.3.1
   H2O, water + O-Phosphohomoserine + 3.77722 prot_G00224 => Orthophosphate + L-Threonine  (chloroplast)
   Genes: ATAre_2_1G64710

23. L-threonine acetaldehyde-lyase (glycine-forming), EC 4.1.2.48, 4.1.2.5
   L-Threonine + 0.448082 prot_standard => Glycine + Acetaldehyde  (chloroplast)
   Note: Evidence and GPR from Uniprot or BRENDA

24. L-threonine acetaldehyde-lyase (glycine-forming) (reversible), EC 4.1.2.48, 4.1.2.5
   Glycine + Acetaldehyde + 0.448082 prot_standard => L-Threonine  (chloroplast)
   Note: Evidence and GPR from Uniprot or BRENDA

25. L-threonine ammonia-lyase (2-oxobutanoate-forming), EC 4.3.1.19
   L-Threonine + 0.00838433 prot_G00658 => 2-Oxobutanoate + Ammonia  (chloroplast)
   Genes: ATAre_2_3G18800

26. O-phospho-L-homoserine phosphate-lyase (adding water;L-threonine-forming), EC 4.2.3.1
   H2O, water + O-Phosphohomoserine + 3.83048 prot_G01103 => Orthophosphate + L-Threonine  (chloroplast)
   Genes: ATAre_2_4G36700

27. p-cumic alcohol:NAD+ oxidoreductase, EC 1.2.1.8
   H2O, water + Betaine aldehyde + Nicotinamide adenine dinucleotide + 4.5 prot_Q9S795 => Nicotinamide adenine dinucleotide - reduced + 2 H+, proton + Betaine  (chloroplast)
   Genes: At1g74920
   Note: Imported from aragem model, gpr from Uniprot

28. choline,reduced-ferredoxin:oxygen oxidoreductase, EC 1.14.15.7
   O2, oxygen + 2 H+, proton + Choline + 2 Reduced ferredoxin + 10158.4 prot_Q9SZR0 => 2 H2O, water + 2 Oxidized ferredoxin + Betaine aldehyde  (chloroplast)
   Genes: At4g29890
   Note: Imported from aragem model, gpr from Uniprot

29. p-cumic alcohol:NADP+ oxidoreductase, EC 1.2.1.8
   H2O, water + Nicotinamide adenine dinucleotide phosphate + Betaine aldehyde + 4.5 prot_Q9S795 => Nicotinamide adenine dinucleotide phosphate - reduced + 2 H+, proton + Betaine  (chloroplast)
   Genes: At1g74920
   Note: Imported from aragem model, gpr from Uniprot

30. L-serine ammonia-lyase, EC 4.3.1.19, 4.3.1.17
   Serine + 0.00838433 prot_G00658 => Pyruvate + Ammonia  (chloroplast)
   Genes: ATAre_2_3G18800

31. L-serine hydro-lyase [adding 1-C-(indol-3-yl)glycerol 3-phosphate; L-tryptophan and glyceraldehyde-3-phosphate-forming], EC 4.2.1.20
   Indoleglycerol phosphate + Serine + 127.782 prot_G00664 + 186.903 prot_G01108 => H2O, water + L-Tryptophan + 2 H+, proton + Glyceraldehyde 3-phosphate  (chloroplast)
   Genes: ATAre_2_3G49800 and ATAre_2_4G33940

32. L-serine hydro-lyase [adding 1-C-(indol-3-yl)glycerol 3-phosphate; L-tryptophan and glyceraldehyde-3-phosphate-forming], EC 4.2.1.20
   Indoleglycerol phosphate + Serine + 127.782 prot_G00664 + 196.481 prot_G01494 => H2O, water + L-Tryptophan + 2 H+, proton + Glyceraldehyde 3-phosphate  (chloroplast)
   Genes: ATAre_2_3G49800 and ATAre_2_5G53070

33. L-Aspartate-4-semialdehyde:NADP+ oxidoreductase (phosphorylating), EC 1.2.1.11
   Nicotinamide adenine dinucleotide phosphate + Orthophosphate + Aspartate 4-semialdehyde + 0.448082 prot_standard => Nicotinamide adenine dinucleotide phosphate - reduced + H+, proton + Aspartyl-4-phosphate  (chloroplast)

34. L-homoserine:NADP+ oxidoreductase, EC 1.1.1.3
   Nicotinamide adenine dinucleotide phosphate + Homoserine + 0.157261 prot_G01194 => Nicotinamide adenine dinucleotide phosphate - reduced + H+, proton + Aspartate 4-semialdehyde  (chloroplast)
   Genes: ATAre_2_4G27040

35. 3-Phosphoserine:2-oxoglutarate aminotransferase (reversible), EC 2.6.1.52
   Glutamate + 3-Phosphohydroxypyruvate + 0.746266 prot_G00492 => alpha-Ketoglutarate, 2-Oxoglutarate + O-Phosphoserine  (chloroplast)
   Genes: ATAre_2_2G17660

36. 3-Phosphoserine:2-oxoglutarate aminotransferase, EC 2.6.1.52
   alpha-Ketoglutarate, 2-Oxoglutarate + O-Phosphoserine + 0.746266 prot_G00492 => Glutamate + 3-Phosphohydroxypyruvate  (chloroplast)
   Genes: ATAre_2_2G17660

37. 3-Phosphoserine:2-oxoglutarate aminotransferase (reversible), EC 2.6.1.52
   Glutamate + 3-Phosphohydroxypyruvate + 0.757722 prot_G01031 => alpha-Ketoglutarate, 2-Oxoglutarate + O-Phosphoserine  (chloroplast)
   Genes: ATAre_2_4G42520

38. 3-Phosphoserine:2-oxoglutarate aminotransferase, EC 2.6.1.52
   alpha-Ketoglutarate, 2-Oxoglutarate + O-Phosphoserine + 0.757722 prot_G01031 => Glutamate + 3-Phosphohydroxypyruvate  (chloroplast)
   Genes: ATAre_2_4G42520

39. D-phosphoglycerate 2,3-phosphomutase (reversible), EC 5.4.2.11, 5.4.2.12
   3-Phosphoglycerate + 0.016403 prot_G00357 => 2-Phosphoglycerate  (chloroplast)
   Genes: ATAre_2_1G30400

40. D-phosphoglycerate 2,3-phosphomutase, EC 5.4.2.11, 5.4.2.12
   2-Phosphoglycerate + 0.00271675 prot_G00357 => 3-Phosphoglycerate  (chloroplast)
   Genes: ATAre_2_1G30400

41. D-phosphoglycerate 2,3-phosphomutase (reversible), EC 5.4.2.11, 5.4.2.12
   3-Phosphoglycerate + 0.016358 prot_G00309 => 2-Phosphoglycerate  (chloroplast)
   Genes: ATAre_2_1G69730

42. D-phosphoglycerate 2,3-phosphomutase, EC 5.4.2.11, 5.4.2.12
   2-Phosphoglycerate + 0.00270929 prot_G00309 => 3-Phosphoglycerate  (chloroplast)
   Genes: ATAre_2_1G69730

43. D-glycerate:NAD+ 2-oxidoreductase, EC 1.1.1.26, 1.1.1.29, 1.1.1.81
   Nicotinamide adenine dinucleotide - reduced + Hydroxypyruvate + 0.448082 prot_standard => Glycerate + Nicotinamide adenine dinucleotide  (chloroplast)
   Note: Imported from aragem model, gpr from Uniprot

44. D-glycerate:NADP+ 2-oxidoreductase, EC 1.1.1.79, 1.1.1.81
   Nicotinamide adenine dinucleotide phosphate - reduced + Hydroxypyruvate + 0.161457 prot_F4I907 => Nicotinamide adenine dinucleotide phosphate + Glycerate  (chloroplast)
   Genes: At1g17650
   Note: Imported from aragem model, gpr from Uniprot

45. ATP:L-aspartate 4-phosphotransferase, EC 2.7.2.4
   Adenosine 5-triphosphate + Aspartate + 42.631 prot_G00867 => Adenosine 5-diphosphate + Aspartyl-4-phosphate  (chloroplast)
   Genes: ATAre_2_3G11100

46. ATP:L-aspartate 4-phosphotransferase, EC 2.7.2.4
   Adenosine 5-triphosphate + Aspartate + 69.8065 prot_G01194 => Adenosine 5-diphosphate + Aspartyl-4-phosphate  (chloroplast)
   Genes: ATAre_2_4G27040

47. ATP:L-aspartate 4-phosphotransferase, EC 2.7.2.4
   Adenosine 5-triphosphate + Aspartate + 43.3825 prot_G01455 => Adenosine 5-diphosphate + Aspartyl-4-phosphate  (chloroplast)
   Genes: ATAre_2_5G21070

48. choline dehydrogenase, EC 1.1.1.1
   Choline + Nicotinamide adenine dinucleotide + 0.448082 prot_standard => Nicotinamide adenine dinucleotide - reduced + H+, proton + Betaine aldehyde  (chloroplast)
   Note: Imported from aragem model, gpr from Uniprot

Genes: ATAre_2_2G17340, ATAre_2_3G18800, ATAre_2_1G37740, ATAre_2_3G11100, ATAre_2_4G27040, ATAre_2_5G21070, At1g17650, ATAre_2_1G64710, ATAre_2_4G36700, ATAre_2_1G26330, ATAre_2_3G28570, ATAre_2_4G41120, ATAre_2_1G30400, ATAre_2_1G69730, At1g74920, ATAre_2_3G49800, ATAre_2_4G33940, ATAre_2_5G53070, ATAre_2_2G17660, ATAre_2_4G42520, At4g29890